One subsystem of miBC2022_Anaerotardibacter_muris_CLA_AA_M13-draft (thh32/MiMiC2), a genome-scale metabolic model of an organism or community that the file does not name: 3 reactions and 3 genes.

1. 2-dehydro-D-gluconate:NADP+ 2-oxidoreductase, EC 1.1.1.274
   NADP + 2-Dehydro-D-gluconate ⇌ H+ + NADPH + 2,5-diketo-D-gluconate  (cytosol)
   Genes: NODE_1_length_475860_cov_74.251346_74443_75276 or NODE_1_length_475860_cov_74.251346_69775_70548 or NODE_9_length_81827_cov_67.621713_72432_73199

2. 2-dehydro-L-idonate:NADP+ 5-oxidoreductase, EC 1.1.1.274
   H+ + NADPH + 2,5-diketo-D-gluconate ⇌ NADP + 2-Dehydro-L-gulonate  (cytosol)
   Genes: NODE_1_length_475860_cov_74.251346_74443_75276 or NODE_1_length_475860_cov_74.251346_69775_70548 or NODE_9_length_81827_cov_67.621713_72432_73199

3. 2-dehydro-L-idonate:NADP+ 5-oxidoreductase, EC 1.1.1.274
   NADP + 2-Dehydro-D-galactonate ⇌ H+ + NADPH + 2,5-diketo-D-gluconate  (cytosol)
   Genes: NODE_1_length_475860_cov_74.251346_74443_75276 or NODE_1_length_475860_cov_74.251346_69775_70548 or NODE_9_length_81827_cov_67.621713_72432_73199

Subsystem: L-ascorbate biosynthesis VI (engineered pathway)